Transport, Outer Membrane Porin in an organism or community that the file does not name (part 1 of 2)
Subsystem of E_coli_UTI89 (behzadk/ParaGEM), a genome-scale metabolic model of an organism or community that the file does not name. It holds 273 reactions and 17 genes.
The model file names no subsystems; reactions are grouped by the subsystem or pathway that their identifiers have in BiGG, VMH, KEGG or MetaCyc, so a group may be only a fragment of its pathway.

reaction | equation | compartment | EC | gene rule | PMID
12PPDRtex: (R)-Propane-1,2-diol transport via diffusion (extracellular to periplasm) | (R)-Propane-1,2-diol [extracellular space] <-> (R)-Propane-1,2-diol [periplasm] | several | - | ABE05785_1 or ABE06486_1 or ABE06783_1 or ABE07096_1 or ABE07606_1 or ABE07964_1 | -
12PPDStex: (S)-Propane-1,2-diol transport via diffusion (extracellular to periplasm) | (S)-Propane-1,2-diol [extracellular space] <-> (S)-Propane-1,2-diol [periplasm] | several | - | ABE05785_1 or ABE06486_1 or ABE06783_1 or ABE07096_1 or ABE07606_1 or ABE07964_1 | -
23CAMPtex: 23cAMP transport via diffusion (extracellular to periplasm) | 2',3'-Cyclic AMP [extracellular space] <-> 2',3'-Cyclic AMP [periplasm] | several | - | ABE05785_1 or ABE06486_1 or ABE06783_1 or ABE07096_1 or ABE07606_1 or ABE07638_1 or ABE07964_1 | -
23CCMPtex: 23cCMP transport via diffusion (extracellular to periplasm) | 2',3'-Cyclic CMP [extracellular space] <-> 2',3'-Cyclic CMP [periplasm] | several | - | ABE05785_1 or ABE06486_1 or ABE06783_1 or ABE07096_1 or ABE07606_1 or ABE07638_1 or ABE07964_1 | -
23CGMPtex: 23cGMP transport via diffusion (extracellular to periplasm) | 2',3'-Cyclic GMP [extracellular space] <-> 2',3'-Cyclic GMP [periplasm] | several | - | ABE05785_1 or ABE06486_1 or ABE06783_1 or ABE07096_1 or ABE07606_1 or ABE07638_1 or ABE07964_1 | -
23CUMPtex: 23cUMP transport via diffusion (extracellular to periplasm) | 2',3'-Cyclic UMP [extracellular space] <-> 2',3'-Cyclic UMP [periplasm] | several | - | ABE05785_1 or ABE06486_1 or ABE06783_1 or ABE07096_1 or ABE07606_1 or ABE07638_1 or ABE07964_1 | -
23DAPPAtex: 2,3-diaminopropionate transport via diffusion | 2,3-diaminopropionate [extracellular space] <-> 2,3-diaminopropionate [periplasm] | several | - | ABE05785_1 or ABE06486_1 or ABE06783_1 or ABE07096_1 or ABE07606_1 or ABE07638_1 or ABE07964_1 | -
26DAHtex: Meso-2,6-Diaminoheptanedioate transport via diffusion (extracellular to periplasm) | Meso-2,6-Diaminoheptanedioate [extracellular space] <-> Meso-2,6-Diaminoheptanedioate [periplasm] | several | - | ABE05785_1 or ABE06486_1 or ABE06783_1 or ABE07096_1 or ABE07606_1 or ABE07638_1 or ABE07964_1 | -
2PGtex: D Glycerate 2 phosphate transport via diffusion extracellular to periplasm | D-Glycerate 2-phosphate [extracellular space] <-> D-Glycerate 2-phosphate [periplasm] | several | - | ABE05785_1 or ABE07096_1 or ABE07606_1 or ABE07964_1 or ABE09630_1 | -
34dhpactex: Dihydroxyphenylacetaldehyde transport via diffusion (extracellular to periplasm) | 3,4-Dihydroxyphenylacetaldehyde [extracellular space] <-> 3,4-Dihydroxyphenylacetaldehyde [periplasm] | several | - | ABE05785_1 or ABE06486_1 or ABE06783_1 or ABE07096_1 or ABE07606_1 or ABE07638_1 or ABE07964_1 | -
3AMPtex: 3AMP transport via diffusion (extracellular to periplasm) | 3'-AMP [extracellular space] <-> 3'-AMP [periplasm] | several | - | ABE05785_1 or ABE06486_1 or ABE06783_1 or ABE07096_1 or ABE07606_1 or ABE07638_1 or ABE07964_1 | -
3CMPtex: 3CMP transport via diffusion (extracellular to periplasm) | 3'-cmp [extracellular space] <-> 3'-cmp [periplasm] | several | - | ABE05785_1 or ABE06486_1 or ABE06783_1 or ABE07096_1 or ABE07606_1 or ABE07638_1 or ABE07964_1 | -
3GMPtex: 3GMP transport via diffusion (extracellular to periplasm) | 3'-GMP [extracellular space] <-> 3'-GMP [periplasm] | several | - | ABE05785_1 or ABE06486_1 or ABE06783_1 or ABE07096_1 or ABE07606_1 or ABE07638_1 or ABE07964_1 | -
3hoxpactex: 3 hydroxyphenylacetic acid transport via diffusion extracellular to periplasm | 3 Hydroxyphenylacetic acid [extracellular space] <-> 3 Hydroxyphenylacetic acid [periplasm] | several | - | ABE05785_1 or ABE06486_1 or ABE07096_1 or ABE07290_1 or ABE07606_1 or ABE07964_1 or ABE09630_1 | -
3HPPtex: 3-hydroxypropionate transport via diffusion (extracellular to periplasm) | 3-Hydroxypropanoate [extracellular space] <-> 3-Hydroxypropanoate [periplasm] | several | - | ABE05785_1 or ABE06486_1 or ABE07096_1 or ABE07606_1 or ABE07964_1 | -
3PEPTtex: LalaDgluMdap (tripeptide) transport via diffusion (extracellular to periplasm) | L-alanine-D-glutamate-meso-2,6-diaminoheptanedioate [extracellular space] <-> L-alanine-D-glutamate-meso-2,6-diaminoheptanedioate [periplasm] | several | - | ABE05785_1 or ABE06486_1 or ABE06783_1 or ABE07096_1 or ABE07606_1 or ABE07638_1 or ABE07964_1 | -
3PGtex: 3 Phospho D glycerate transport via diffusion extracellular to periplasm | 3-Phospho-D-glycerate [extracellular space] <-> 3-Phospho-D-glycerate [periplasm] | several | - | ABE05785_1 or ABE07096_1 or ABE07606_1 or ABE07964_1 or ABE09630_1 | -
3UMPtex: 3UMP transport via diffusion (extracellular to periplasm) | 3'-UMP [extracellular space] <-> 3'-UMP [periplasm] | several | - | ABE05785_1 or ABE06486_1 or ABE06783_1 or ABE07096_1 or ABE07606_1 or ABE07638_1 or ABE07964_1 | -
4HOXPACDtex: 4-hydroxyphenylacetaldehyde transport via diffusion (extracellular to periplasm) | 4-Hydroxyphenylacetaldehyde [extracellular space] <-> 4-Hydroxyphenylacetaldehyde [periplasm] | several | - | ABE05785_1 or ABE06486_1 or ABE06783_1 or ABE07096_1 or ABE07606_1 or ABE07638_1 or ABE07964_1 | -
4PEPTtex: LalaDgluMdapDala (pentapeptide) transport via diffusion (extracellular to periplasm) | L-alanine-D-glutamate-meso-2,6-diaminoheptanedioate-D-alanine [extracellular space] <-> L-alanine-D-glutamate-meso-2,6-diaminoheptanedioate-D-alanine [periplasm] | several | - | ABE05785_1 or ABE06486_1 or ABE06783_1 or ABE07096_1 or ABE07606_1 or ABE07638_1 or ABE07964_1 | -
5DGLCNtex: 5-Dehydro-D-gluconate transport via diffusion (extracellular to periplasm) | 5-Dehydro-D-gluconate [extracellular space] <-> 5-Dehydro-D-gluconate [periplasm] | several | - | ABE05785_1 or ABE06486_1 or ABE06783_1 or ABE07096_1 or ABE07606_1 or ABE07638_1 or ABE07964_1 | -
5MTRtex: 5-Methylthio-D-ribose transport via proton diffusion (extracellular to periplasm) | 5-Methylthio-D-ribose [extracellular space] <-> 5-Methylthio-D-ribose [periplasm] | several | - | ABE05785_1 or ABE06486_1 or ABE07096_1 or ABE07606_1 or ABE07964_1 | -
ABUTtex: 4-aminobutyrate transport via diffusion (extracellular to periplasm) | 4-Aminobutanoate [extracellular space] <-> 4-Aminobutanoate [periplasm] | several | - | ABE05785_1 or ABE06486_1 or ABE06783_1 or ABE07096_1 or ABE07606_1 or ABE07638_1 or ABE07964_1 | -
ACACtex: Acetoacetate transport via diffusion (extracellular to periplasm) | Acetoacetate [extracellular space] <-> Acetoacetate [periplasm] | several | - | ABE05785_1 or ABE06486_1 or ABE06783_1 or ABE07096_1 or ABE07606_1 or ABE07964_1 | -
ACALDtex: Acetaldehyde transport via diffusion (extracellular to periplasm) | Acetaldehyde [extracellular space] <-> Acetaldehyde [periplasm] | several | - | ABE05785_1 or ABE06486_1 or ABE06783_1 or ABE07096_1 or ABE07606_1 or ABE07638_1 or ABE07964_1 | -
ACGAL1Ptex: N-acetyl-D-galactosamine 1-phosphate transport via diffusion (extracellular to periplasm) | N-Acetyl-D-galactosamine 1-phosphate [extracellular space] <-> N-Acetyl-D-galactosamine 1-phosphate [periplasm] | several | - | ABE05785_1 or ABE06486_1 or ABE06783_1 or ABE07096_1 or ABE07606_1 or ABE07638_1 or ABE07964_1 | -
ACGALtex: N-acetyl-D-galactosamine transport via diffusion (extracellular to periplasm) | N-Acetyl-D-galactosamine [extracellular space] <-> N-Acetyl-D-galactosamine [periplasm] | several | - | ABE05785_1 or ABE06486_1 or ABE06783_1 or ABE07096_1 or ABE07606_1 or ABE07638_1 or ABE07964_1 | -
ACGAM1Ptex: N-acetyl-D-glucosamine 1-phosphate transport via diffusion (extracellular to periplasm) | N-Acetyl-D-glucosamine 1-phosphate [extracellular space] <-> N-Acetyl-D-glucosamine 1-phosphate [periplasm] | several | - | ABE05785_1 or ABE06486_1 or ABE06783_1 or ABE07096_1 or ABE07606_1 or ABE07638_1 or ABE07964_1 | -
ACGAtex: N-Acetyl-D-glucosamine transport via diffusion (extracellular to periplasm) | N-Acetyl-D-glucosamine [extracellular space] <-> N-Acetyl-D-glucosamine [periplasm] | several | - | ABE05785_1 or ABE06486_1 or ABE06783_1 or ABE07096_1 or ABE07606_1 or ABE07638_1 or ABE07964_1 | -
ACMANAtex: N-acetyl-D-mannosamine transport via diffusion (extracellular to periplasm) | N-Acetyl-D-mannosamine [extracellular space] <-> N-Acetyl-D-mannosamine [periplasm] | several | - | ABE05785_1 or ABE06486_1 or ABE06783_1 or ABE07096_1 or ABE07606_1 or ABE07638_1 or ABE07964_1 | -
ACMUMtex: N-acetylmuramate transport via diffusion (extracellular to periplasm) | N-Acetylmuramate [extracellular space] -> N-Acetylmuramate [periplasm] | several | - | ABE05785_1 or ABE06486_1 or ABE06783_1 or ABE07096_1 or ABE07606_1 or ABE07638_1 or ABE07964_1 | -
ACONCtex: Cisaconitat transport via diffusion extracellular to periplasm | Cis-Aconitate [extracellular space] <-> Cis-Aconitate [periplasm] | several | - | ABE05785_1 or ABE07096_1 or ABE07606_1 or ABE07964_1 or ABE09630_1 | -
ACSERtex: O-Acetyl-L-serine transport via diffusion (extracellular to periplasm) | O-Acetyl-L-serine [extracellular space] <-> O-Acetyl-L-serine [periplasm] | several | - | ABE05785_1 or ABE06486_1 or ABE06783_1 or ABE07096_1 or ABE07606_1 or ABE07638_1 or ABE07964_1 | -
ACtex: Acetate transport via diffusion (extracellular to periplasm) | Acetate [extracellular space] <-> Acetate [periplasm] | several | - | ABE05785_1 or ABE06486_1 or ABE06783_1 or ABE07096_1 or ABE07606_1 or ABE07638_1 or ABE07964_1 or ABE08643_1 or ABE09520_1 | -
ADEtex: Adenine transport via diffusion (extracellular to periplasm) | Adenine [extracellular space] <-> Adenine [periplasm] | several | - | ABE05785_1 or ABE06486_1 or ABE06783_1 or ABE07096_1 or ABE07606_1 or ABE07638_1 or ABE07964_1 | -
AGMtex: Agmatine transport via diffusion (extracellular to periplasm) | Agmatine [extracellular space] <-> Agmatine [periplasm] | several | - | ABE05785_1 or ABE06486_1 or ABE06783_1 or ABE07096_1 or ABE07606_1 or ABE07638_1 or ABE07964_1 | -
AKGtex: Alpha-ketoglutarate transport via diffusion (extracellular to periplasm) | 2-Oxoglutarate [extracellular space] <-> 2-Oxoglutarate [periplasm] | several | - | ABE05785_1 or ABE06486_1 or ABE06783_1 or ABE07096_1 or ABE07606_1 or ABE07638_1 or ABE07964_1 | -
ALAALAtex: D-alanyl-D-alanine (DalaDala) transport via diffusion (extracellular to periplasm) | D-Alanyl-D-alanine [extracellular space] <-> D-Alanyl-D-alanine [periplasm] | several | - | ABE05785_1 or ABE06486_1 or ABE06783_1 or ABE07096_1 or ABE07606_1 or ABE07638_1 or ABE07964_1 | -
ALAtex: L-alanine transport via diffusion (extracellular to periplasm) | L-Alanine [extracellular space] <-> L-Alanine [periplasm] | several | - | ABE05785_1 or ABE06486_1 or ABE06783_1 or ABE07096_1 or ABE07606_1 or ABE07638_1 or ABE07964_1 | -
ALLtex: Allose transport via diffusion (extracellular to periplasm) | D-Allose [extracellular space] <-> D-Allose [periplasm] | several | - | ABE05785_1 or ABE06486_1 or ABE06783_1 or ABE07096_1 or ABE07606_1 or ABE07638_1 or ABE07964_1 | -
ALLTNtex: Allantoin transport via diffusion (extracellular to periplasm) | Allantoin [extracellular space] <-> Allantoin [periplasm] | several | - | ABE05785_1 or ABE06486_1 or ABE06783_1 or ABE07096_1 or ABE07606_1 or ABE07964_1 | -
AMPtex: AMP transport via diffusion (extracellular to periplasm) | AMP [extracellular space] <-> AMP [periplasm] | several | - | ABE05785_1 or ABE06486_1 or ABE06783_1 or ABE07096_1 or ABE07606_1 or ABE07638_1 or ABE07964_1 | -
ANHGMtex: GlcNAc-anhMurNAc transport via diffusion (extracellular to periplasm) | N-Acetyl-D-glucosamine(anhydrous)N-Acetylmuramic acid [extracellular space] <-> N-Acetyl-D-glucosamine(anhydrous)N-Acetylmuramic acid [periplasm] | several | - | ABE05785_1 or ABE06486_1 or ABE06783_1 or ABE07096_1 or ABE07606_1 or ABE07638_1 or ABE07964_1 | -
ARBtex: L-arabinose transport via diffusion (extracellular to periplasm) | L-Arabinose [extracellular space] <-> L-Arabinose [periplasm] | several | - | ABE05785_1 or ABE06486_1 or ABE06783_1 or ABE07096_1 or ABE07606_1 or ABE07638_1 or ABE07964_1 | -
ARBTtex: Arbutin transport via diffusion (extracellular to periplasm) | Arbutin [extracellular space] -> Arbutin [periplasm] | several | - | ABE05785_1 or ABE06486_1 or ABE07096_1 or ABE07606_1 or ABE07964_1 | -
ARGtex: L-arginine transport via diffusion (extracellular to periplasm) | L-Arginine [extracellular space] <-> L-Arginine [periplasm] | several | - | ABE05785_1 or ABE06486_1 or ABE06783_1 or ABE07096_1 or ABE07606_1 or ABE07638_1 or ABE07964_1 | -
ASCBtex: L-ascorbate transport via diffusion (extracellular to periplasm) | L-Ascorbate [extracellular space] <-> L-Ascorbate [periplasm] | several | - | ABE05785_1 or ABE06486_1 or ABE06783_1 or ABE07096_1 or ABE07606_1 or ABE07638_1 or ABE07964_1 | -
ASNtex: L-asparagine transport via diffusion (extracellular to periplasm) | L-Asparagine [extracellular space] <-> L-Asparagine [periplasm] | several | - | ABE05785_1 or ABE06486_1 or ABE06783_1 or ABE07096_1 or ABE07606_1 or ABE07638_1 or ABE07964_1 | -
ASO3tex: Arsenite transport via diffusion (extracellular to periplasm) | Arsenite [extracellular space] <-> Arsenite [periplasm] | several | - | ABE05785_1 or ABE06486_1 or ABE06783_1 or ABE07096_1 or ABE07606_1 or ABE07638_1 or ABE07964_1 | -
ASPtex: L-aspartate transport via diffusion (extracellular to periplasm) | L-Aspartate [extracellular space] <-> L-Aspartate [periplasm] | several | - | ABE05785_1 or ABE06486_1 or ABE06783_1 or ABE07096_1 or ABE07606_1 or ABE07638_1 or ABE07964_1 | -
BALAtex: Beta-alanine transport via diffusion (extracellular to periplasm) | Beta-Alanine [extracellular space] <-> Beta-Alanine [periplasm] | several | - | ABE05785_1 or ABE06486_1 or ABE06783_1 or ABE07096_1 or ABE07606_1 or ABE07638_1 or ABE07964_1 | -
BUTSO3tex: Butanesulfonate transport via diffusion (extracellular to periplasm) | Butanesulfonate [extracellular space] <-> Butanesulfonate [periplasm] | several | - | ABE05785_1 or ABE06486_1 or ABE06783_1 or ABE07096_1 or ABE07606_1 or ABE07638_1 or ABE07964_1 or ABE08643_1 or ABE09520_1 | -
BUTtex: Butyrate transport via diffusion (extracellular to periplasm) | Butyrate (n-C4:0) [extracellular space] <-> Butyrate (n-C4:0) [periplasm] | several | - | ABE05785_1 or ABE06486_1 or ABE06783_1 or ABE07096_1 or ABE07606_1 or ABE07638_1 or ABE07964_1 or ABE08643_1 or ABE09520_1 | -
CA2tex: Calcium (Ca+2) transport via diffusion (extracellular to periplasm) | Calcium [extracellular space] <-> Calcium [periplasm] | several | 3.6.3.8 | ABE05785_1 or ABE06486_1 or ABE06783_1 or ABE07096_1 or ABE07606_1 or ABE07638_1 or ABE07964_1 or ABE08643_1 or ABE09520_1 | -
CD2tex: Cadmium (Cd+2) transport via diffusion (extracellular to periplasm) | Cadmium [extracellular space] <-> Cadmium [periplasm] | several | - | ABE05785_1 or ABE06486_1 or ABE06783_1 or ABE07096_1 or ABE07606_1 or ABE07638_1 or ABE07964_1 or ABE08643_1 or ABE09520_1 | -
CGLYtex: L-Cysteinylglycine transport via diffusion (extracellular to periplasm) | Cys-Gly [extracellular space] <-> Cys-Gly [periplasm] | several | - | ABE05785_1 or ABE06486_1 or ABE06783_1 or ABE07096_1 or ABE07606_1 or ABE07638_1 or ABE07964_1 | -
CHLtex: Choline transport via diffusion (extracellular to periplasm) | Choline [extracellular space] <-> Choline [periplasm] | several | - | ABE05785_1 or ABE06486_1 or ABE06783_1 or ABE07096_1 or ABE07606_1 or ABE07638_1 or ABE07964_1 | -
CHTBStex: Chitobiose transport via diffusion (extracellular to periplasm) | N,N'-diacetylchitobiose [extracellular space] <-> N,N'-diacetylchitobiose [periplasm] | several | - | ABE05785_1 or ABE06486_1 or ABE07096_1 or ABE07606_1 or ABE07964_1 | -
CITtex: Citrate transport via diffusion (extracellular to periplasm) | Citrate [extracellular space] <-> Citrate [periplasm] | several | - | ABE05785_1 or ABE06486_1 or ABE06783_1 or ABE07096_1 or ABE07606_1 or ABE07964_1 | -
CLBtex: Cellobiose transport transport via diffusion extracellular to periplasm | Cellobiose [extracellular space] <-> Cellobiose [periplasm] | several | - | ABE05785_1 or ABE06486_1 or ABE07096_1 or ABE07290_1 or ABE07606_1 or ABE07964_1 or ABE09630_1 | -
CLBtpp: Cellobiose transport via permease | Cellobiose [periplasm] -> Cellobiose [cytosol] | several | - | ABE07231_1 | -
CLtex: Chloride (Cl-1) transport via diffusion (extracellular to periplasm) | Chloride [extracellular space] <-> Chloride [periplasm] | several | - | ABE05785_1 or ABE06486_1 or ABE06783_1 or ABE07096_1 or ABE07606_1 or ABE07638_1 or ABE07964_1 or ABE08643_1 or ABE09520_1 | -
CMPtex: CMP transport via diffusion (extracellular to periplasm) | CMP [extracellular space] <-> CMP [periplasm] | several | - | ABE05785_1 or ABE06486_1 or ABE06783_1 or ABE07096_1 or ABE07606_1 or ABE07638_1 or ABE07964_1 | -
CMtex: Chloramphenicol transport via diffusion (extracellular to periplasm) | Chloramphenicol [extracellular space] <-> Chloramphenicol [periplasm] | several | - | ABE05785_1 or ABE06486_1 or ABE07096_1 or ABE07606_1 or ABE07964_1 | -
CO2tex: CO2 transport via diffusion (extracellular to periplasm) | CO2 [extracellular space] <-> CO2 [periplasm] | several | - | ABE05785_1 or ABE06486_1 or ABE06783_1 or ABE07096_1 or ABE07606_1 or ABE07638_1 or ABE07964_1 or ABE08643_1 or ABE09520_1 | -
COBALT2tex: Cobalt (Co+2) transport via diffusion (extracellular to periplasm) | Co2+ [extracellular space] <-> Co2+ [periplasm] | several | - | ABE05785_1 or ABE06486_1 or ABE06783_1 or ABE07096_1 or ABE07606_1 or ABE07638_1 or ABE07964_1 or ABE08643_1 or ABE09520_1 | -
CRNtex: L-carnitine transport via diffusion (extracellular to periplasm) | L-Carnitine [extracellular space] <-> L-Carnitine [periplasm] | several | - | ABE05785_1 or ABE06486_1 or ABE06783_1 or ABE07096_1 or ABE07606_1 or ABE07638_1 or ABE07964_1 | -
CSNtex: Cytosine transport via diffusion (extracellular to periplasm) | Cytosine [extracellular space] <-> Cytosine [periplasm] | several | - | ABE05785_1 or ABE06486_1 or ABE06783_1 or ABE07096_1 or ABE07606_1 or ABE07638_1 or ABE07964_1 | -
CU2tex: Copper (Cu+2) transport via diffusion (extracellular to periplasm) | Cu2+ [extracellular space] <-> Cu2+ [periplasm] | several | - | ABE05785_1 or ABE06486_1 or ABE06783_1 or ABE07096_1 or ABE07606_1 or ABE07638_1 or ABE07964_1 or ABE08643_1 or ABE09520_1 | -
CUtex: Copper (Cu+1) transport via diffusion (extracellular to periplasm) | Cu+ [extracellular space] <-> Cu+ [periplasm] | several | - | ABE05785_1 or ABE06486_1 or ABE06783_1 or ABE07096_1 or ABE07606_1 or ABE07638_1 or ABE07964_1 or ABE08643_1 or ABE09520_1 | -
CYANtex: Cyanide transport via diffusion (extracellular to periplasm) | Hydrogen cyanide [extracellular space] <-> Hydrogen cyanide [periplasm] | several | - | ABE05785_1 or ABE06486_1 or ABE06783_1 or ABE07096_1 or ABE07606_1 or ABE07638_1 or ABE07964_1 | -
CYNTtex: Cyanate transport via diffusion (extracellular to periplasm) | Cyanate [extracellular space] <-> Cyanate [periplasm] | several | - | ABE05785_1 or ABE06486_1 or ABE06783_1 or ABE07096_1 or ABE07606_1 or ABE07638_1 or ABE07964_1 | -
CYSDtex: D-cysteine transport via diffusion (extracellular to periplasm) | D-Cysteine [extracellular space] <-> D-Cysteine [periplasm] | several | - | ABE05785_1 or ABE06486_1 or ABE06783_1 or ABE07096_1 or ABE07606_1 or ABE07638_1 or ABE07964_1 | -
CYStex: L-cysteine transport via diffusion (extracellular to periplasm) | L-Cysteine [extracellular space] <-> L-Cysteine [periplasm] | several | - | ABE05785_1 or ABE06486_1 or ABE06783_1 or ABE07096_1 or ABE07606_1 or ABE07638_1 or ABE07964_1 | -
CYTDtex: Cytidine transport via diffusion (extracellular to periplasm) | Cytidine [extracellular space] <-> Cytidine [periplasm] | several | - | ABE05785_1 or ABE06486_1 or ABE06783_1 or ABE07096_1 or ABE07606_1 or ABE07638_1 or ABE07964_1 | -
DALAtex: D-Alanine transport via diffusion (extracellular to periplasm) | D-Alanine [extracellular space] <-> D-Alanine [periplasm] | several | - | ABE05785_1 or ABE06486_1 or ABE06783_1 or ABE07096_1 or ABE07606_1 or ABE07638_1 or ABE07964_1 | -
DAMPtex: DAMP transport via diffusion (extracellular to periplasm) | DAMP [extracellular space] <-> DAMP [periplasm] | several | - | ABE05785_1 or ABE06486_1 or ABE06783_1 or ABE07096_1 or ABE07606_1 or ABE07638_1 or ABE07964_1 | -
DAPtex: 1,5-Diaminopentane transport via diffusion (extracellular to periplasm) | 1,5-Diaminopentane [extracellular space] <-> 1,5-Diaminopentane [periplasm] | several | - | ABE05785_1 or ABE06486_1 or ABE06783_1 or ABE07096_1 or ABE07606_1 or ABE07638_1 or ABE07964_1 | -
DARBtex: D-arabinose transport via diffusion (extracellular to periplasm) | D Arabinose [extracellular space] <-> D Arabinose [periplasm] | several | - | ABE05785_1 or ABE06486_1 or ABE07096_1 or ABE07290_1 or ABE07606_1 or ABE07964_1 or ABE09630_1 | -
DCAtex: Decanoate transport via diffusion (extracellular to periplasm) | Decanoate (n-C10:0) [extracellular space] <-> Decanoate (n-C10:0) [periplasm] | several | - | ABE05785_1 or ABE06486_1 or ABE06783_1 or ABE07096_1 or ABE07606_1 or ABE07638_1 or ABE07964_1 | -
DCMPtex: DCMP transport via diffusion (extracellular to periplasm) | DCMP [extracellular space] <-> DCMP [periplasm] | several | - | ABE05785_1 or ABE06486_1 or ABE06783_1 or ABE07096_1 or ABE07606_1 or ABE07638_1 or ABE07964_1 | -
DDGLCNtex: 2-dehydro-3-deoxy-D-gluconate transport via diffusion (extracellular to periplasm) | 2-Dehydro-3-deoxy-D-gluconate [extracellular space] <-> 2-Dehydro-3-deoxy-D-gluconate [periplasm] | several | - | ABE05785_1 or ABE06486_1 or ABE06783_1 or ABE07096_1 or ABE07606_1 or ABE07638_1 or ABE07964_1 | -
DGMPtex: DGMP transport via diffusion (extracellular to periplasm) | DGMP [extracellular space] <-> DGMP [periplasm] | several | - | ABE05785_1 or ABE06486_1 or ABE06783_1 or ABE07096_1 or ABE07606_1 or ABE07638_1 or ABE07964_1 | -
DGSNtex: Deoxyguanosine transport via diffusion (extracellular to periplasm) | Deoxyguanosine [extracellular space] <-> Deoxyguanosine [periplasm] | several | - | ABE05785_1 or ABE06486_1 or ABE06783_1 or ABE07096_1 or ABE07606_1 or ABE07638_1 or ABE07964_1 | -
DHAtex: Dihydroxyacetone transport via diffusion (extracellular to periplasm) | Dihydroxyacetone [extracellular space] <-> Dihydroxyacetone [periplasm] | several | - | ABE05785_1 or ABE06486_1 or ABE06783_1 or ABE07096_1 or ABE07606_1 or ABE07638_1 or ABE07964_1 | -
DIMPtex: DIMP transport via diffusion (extracellular to periplasm) | DIMP [extracellular space] <-> DIMP [periplasm] | several | - | ABE05785_1 or ABE06486_1 or ABE06783_1 or ABE07096_1 or ABE07606_1 or ABE07638_1 or ABE07964_1 | -
DINStex: Deoxyinosine transport via diffusion (extracellular to periplasm) | Deoxyinosine [extracellular space] <-> Deoxyinosine [periplasm] | several | - | ABE05785_1 or ABE06486_1 or ABE06783_1 or ABE07096_1 or ABE07606_1 or ABE07638_1 or ABE07964_1 | -
D_LACtex: D-lactate transport via diffusion (extracellular to periplasm) | D-Lactate [extracellular space] <-> D-Lactate [periplasm] | several | - | ABE05785_1 or ABE06486_1 or ABE06783_1 or ABE07096_1 or ABE07606_1 or ABE07638_1 or ABE07964_1 | -
DMSOtex: Dimethyl sulfoxide transport via diffusion (extracellular to periplasm) | Dimethyl sulfoxide [extracellular space] <-> Dimethyl sulfoxide [periplasm] | several | - | ABE05785_1 or ABE06486_1 or ABE06783_1 or ABE07096_1 or ABE07606_1 or ABE07638_1 or ABE07964_1 | -
DMStex: Dimethyl sulfide transport via diffusion (extracellular to periplasm) | Dimethyl sulfide [extracellular space] <-> Dimethyl sulfide [periplasm] | several | - | ABE05785_1 or ABE06486_1 or ABE06783_1 or ABE07096_1 or ABE07606_1 or ABE07638_1 or ABE07964_1 | -
DOPAtex: Dopamine transport via diffusion (extracellular to periplasm) | Dopamine [extracellular space] <-> Dopamine [periplasm] | several | - | ABE05785_1 or ABE06486_1 or ABE06783_1 or ABE07096_1 or ABE07606_1 or ABE07638_1 or ABE07964_1 | -
DOXRBCNtex: Doxorubicin transport via diffusion (extracellular to periplasm) | Doxorubicin [extracellular space] <-> Doxorubicin [periplasm] | several | - | ABE05785_1 or ABE06486_1 or ABE07096_1 or ABE07606_1 or ABE07964_1 | -
DRIBtex: Deoxyribose transport via diffusion extracellular to periplasm | Deoxyribose [extracellular space] <-> Deoxyribose [periplasm] | several | - | ABE05785_1 or ABE07096_1 or ABE07606_1 or ABE07964_1 or ABE09630_1 | -
DSERtex: D-serine transport via diffusion (extracellular to periplasm) | D-Serine [extracellular space] <-> D-Serine [periplasm] | several | - | ABE05785_1 or ABE06486_1 or ABE06783_1 or ABE07096_1 or ABE07606_1 or ABE07638_1 or ABE07964_1 | -
DTMPtex: DTMP transport via diffusion (extracellular to periplasm) | DTMP [extracellular space] <-> DTMP [periplasm] | several | - | ABE05785_1 or ABE06486_1 or ABE06783_1 or ABE07096_1 or ABE07606_1 or ABE07638_1 or ABE07964_1 | -
DUMPtex: DUMP transport via diffusion (extracellular to periplasm) | DUMP [extracellular space] <-> DUMP [periplasm] | several | - | ABE05785_1 or ABE06486_1 or ABE06783_1 or ABE07096_1 or ABE07606_1 or ABE07638_1 or ABE07964_1 | -
ETHAtex: Ethanolamine transport via diffusion (extracellular) | Ethanolamine [extracellular space] <-> Ethanolamine [periplasm] | several | - | ABE05785_1 or ABE06486_1 or ABE06783_1 or ABE07096_1 or ABE07606_1 or ABE07638_1 or ABE07964_1 | -
ETHSO3tex: Ethanesulfonate transport via diffusion (extracellular to periplasm) | Ethanesulfonate [extracellular space] <-> Ethanesulfonate [periplasm] | several | - | ABE05785_1 or ABE06486_1 or ABE06783_1 or ABE07096_1 or ABE07606_1 or ABE07638_1 or ABE07964_1 or ABE08643_1 or ABE09520_1 | -
ETOHtex: Ethanol transport via diffusion (extracellular to periplasm) | Ethanol [extracellular space] <-> Ethanol [periplasm] | several | - | ABE05785_1 or ABE06486_1 or ABE06783_1 or ABE07096_1 or ABE07606_1 or ABE07638_1 or ABE07964_1 or ABE08643_1 or ABE09520_1 | -
F6Ptex: Fructose 6-phosphate transport via diffusion (extracellular to periplasm) | D-Fructose 6-phosphate [extracellular space] <-> D-Fructose 6-phosphate [periplasm] | several | - | ABE05785_1 or ABE06486_1 or ABE06783_1 or ABE07096_1 or ABE07606_1 or ABE07638_1 or ABE07964_1 | -
FALDtex: Formaldehyde transport via diffusion (extracellular to periplasm) | Formaldehyde [extracellular space] <-> Formaldehyde [periplasm] | several | - | ABE05785_1 or ABE06486_1 or ABE06783_1 or ABE07096_1 or ABE07606_1 or ABE07638_1 or ABE07964_1 | -
FE2tex: Iron (II) transport via diffusion (extracellular to periplasm) | Fe2+ [extracellular space] <-> Fe2+ [periplasm] | several | - | ABE05785_1 or ABE06486_1 or ABE06783_1 or ABE07096_1 or ABE07606_1 or ABE07638_1 or ABE07964_1 or ABE08643_1 or ABE09520_1 | -
FE3tex: Iron (III) transport via diffusion (extracellular to periplasm) | Fe3+ [extracellular space] <-> Fe3+ [periplasm] | several | - | ABE05785_1 or ABE06486_1 or ABE06783_1 or ABE07096_1 or ABE07606_1 or ABE07638_1 or ABE07964_1 or ABE08643_1 or ABE09520_1 | -
FOAMtex: Formamide transport via diffusion extracellular to periplasm | Formamide [extracellular space] <-> Formamide [periplasm] | several | - | ABE05785_1 or ABE07096_1 or ABE07606_1 or ABE07964_1 or ABE09630_1 | -
FORtex: Formate transport via diffusion (extracellular to periplasm) | Formate [extracellular space] <-> Formate [periplasm] | several | - | ABE05785_1 or ABE06486_1 or ABE06783_1 or ABE07096_1 or ABE07606_1 or ABE07638_1 or ABE07964_1 or ABE08643_1 or ABE09520_1 | -
FRUtex: D-fructose transport via diffusion (extracellular to periplasm) | D-Fructose [extracellular space] <-> D-Fructose [periplasm] | several | - | ABE05785_1 or ABE06486_1 or ABE06783_1 or ABE07096_1 or ABE07606_1 or ABE07638_1 or ABE07964_1 | -
FRUURtex: D-fructuronate transport via diffusion (extracellular) | D-Fructuronate [extracellular space] <-> D-Fructuronate [periplasm] | several | - | ABE05785_1 or ABE06486_1 or ABE06783_1 or ABE07096_1 or ABE07606_1 or ABE07638_1 or ABE07964_1 | -
FUCtex: L-fucose transport via diffusion (extracellular to periplasm) | L-Fucose [extracellular space] <-> L-Fucose [periplasm] | several | - | ABE05785_1 or ABE06486_1 or ABE06783_1 or ABE07096_1 or ABE07606_1 or ABE07638_1 or ABE07964_1 | -
FUMtex: Fumarate transport via diffusion (extracellular to periplasm) | Fumarate [extracellular space] <-> Fumarate [periplasm] | several | - | ABE05785_1 or ABE06486_1 or ABE06783_1 or ABE07096_1 or ABE07606_1 or ABE07638_1 or ABE07964_1 | -
FUSAtex: Fusidic acid transport via diffusion (extracellular to periplasm) | Fusidic acid [extracellular space] <-> Fusidic acid [periplasm] | several | - | ABE05785_1 or ABE06486_1 or ABE07096_1 or ABE07606_1 or ABE07964_1 | -
G1Ptex: D-glucose 1-phosphate transport via diffusion | D-Glucose 1-phosphate [extracellular space] <-> D-Glucose 1-phosphate [periplasm] | several | - | ABE05785_1 or ABE06486_1 or ABE06783_1 or ABE07096_1 or ABE07606_1 or ABE07638_1 or ABE07964_1 | -
G3PCtex: Glycero-3-phosphocholine transport via diffusion (extracellular to periplasm) | Sn-Glycero-3-phosphocholine [extracellular space] <-> Sn-Glycero-3-phosphocholine [periplasm] | several | - | ABE05785_1 or ABE06486_1 or ABE06783_1 or ABE07096_1 or ABE07606_1 or ABE07638_1 or ABE07964_1 | -
G3PEtex: Glycero-3-phosphoethanolamine transport via diffusion (extracellular to periplasm) | Sn-Glycero-3-phosphoethanolamine [extracellular space] <-> Sn-Glycero-3-phosphoethanolamine [periplasm] | several | - | ABE05785_1 or ABE06486_1 or ABE06783_1 or ABE07096_1 or ABE07606_1 or ABE07638_1 or ABE07964_1 | -
G3PGtex: Glycerophoglycerol transport via diffusion (extracellular to periplasm) | Glycerophosphoglycerol [extracellular space] <-> Glycerophosphoglycerol [periplasm] | several | - | ABE05785_1 or ABE06486_1 or ABE06783_1 or ABE07096_1 or ABE07606_1 or ABE07638_1 or ABE07964_1 | -
G3PItex: Glycero-3-phospho-1-inositol transport via diffusion (extracellular to periplasm) | Sn-Glycero-3-phospho-1-inositol [extracellular space] <-> Sn-Glycero-3-phospho-1-inositol [periplasm] | several | - | ABE05785_1 or ABE06486_1 or ABE06783_1 or ABE07096_1 or ABE07606_1 or ABE07638_1 or ABE07964_1 | -
G3PStex: Glycerophosphserine transport via diffusion (extracellular to periplasm) | Glycerophosphoserine [extracellular space] <-> Glycerophosphoserine [periplasm] | several | - | ABE05785_1 or ABE06486_1 or ABE06783_1 or ABE07096_1 or ABE07606_1 or ABE07638_1 or ABE07964_1 | -
G6Ptex: Glucose 6-phosphate transport via diffusion (extracellular to periplasm) | D-Glucose 6-phosphate [extracellular space] <-> D-Glucose 6-phosphate [periplasm] | several | - | ABE05785_1 or ABE06486_1 or ABE06783_1 or ABE07096_1 or ABE07606_1 or ABE07638_1 or ABE07964_1 | -
GAL1Ptex: D-galactose 1-phosphate transport via diffusion (extracellular to periplasm) | Alpha-D-Galactose 1-phosphate [extracellular space] <-> Alpha-D-Galactose 1-phosphate [periplasm] | several | - | ABE05785_1 or ABE06486_1 or ABE06783_1 or ABE07096_1 or ABE07606_1 or ABE07638_1 or ABE07964_1 | -
GALBDtex: Beta D-galactose transport via diffusion (extracellular to periplasm) | Beta D-Galactose [extracellular space] <-> Beta D-Galactose [periplasm] | several | - | ABE05785_1 or ABE06486_1 or ABE06783_1 or ABE07096_1 or ABE07606_1 or ABE07638_1 or ABE07964_1 | -
GALCTNLtex: L-galactonate transport via diffusion (extracellular to periplasm) | L-Galactonate [extracellular space] <-> L-Galactonate [periplasm] | several | - | ABE05785_1 or ABE06486_1 or ABE06783_1 or ABE07096_1 or ABE07606_1 or ABE07638_1 or ABE07964_1 | -
GALCTNtex: D-galactonate transport via diffusion (extracellular to periplasm) | D-Galactonate [extracellular space] <-> D-Galactonate [periplasm] | several | - | ABE05785_1 or ABE06486_1 or ABE06783_1 or ABE07096_1 or ABE07606_1 or ABE07638_1 or ABE07964_1 | -
GALCTtex: D-galactarte transport via diffusion (extracellular to periplasm) | D-Galactarate [extracellular space] <-> D-Galactarate [periplasm] | several | - | ABE05785_1 or ABE06486_1 or ABE06783_1 or ABE07096_1 or ABE07606_1 or ABE07638_1 or ABE07964_1 | -
GALtex: D-galactose transport via diffusion (extracellular to periplasm) | D-Galactose [extracellular space] <-> D-Galactose [periplasm] | several | - | ABE05785_1 or ABE06486_1 or ABE06783_1 or ABE07096_1 or ABE07606_1 or ABE07638_1 or ABE07964_1 | -
GALTtex: Galactitol transport via diffusion (extracellular to periplasm) | Galactitol [extracellular space] <-> Galactitol [periplasm] | several | - | ABE05785_1 or ABE06486_1 or ABE06783_1 or ABE07096_1 or ABE07606_1 or ABE07638_1 or ABE07964_1 | -
GALURtex: D-galacturonate transport via diffusion (extracellular to periplasm) | D-Galacturonate [extracellular space] <-> D-Galacturonate [periplasm] | several | - | ABE05785_1 or ABE06486_1 or ABE06783_1 or ABE07096_1 or ABE07606_1 or ABE07638_1 or ABE07964_1 or ABE08643_1 or ABE09520_1 | -
GAMAN6Ptex: D-glucosamine 6-phosphate transport via diffusion (extracellular to periplasm) | D-Glucosamine 6-phosphate [extracellular space] <-> D-Glucosamine 6-phosphate [periplasm] | several | - | ABE05785_1 or ABE06486_1 or ABE06783_1 or ABE07096_1 or ABE07606_1 or ABE07638_1 or ABE07964_1 | -
GAMtex: D-glucosamine transport via diffusion (extracellular to periplasm) | D-Glucosamine [extracellular space] <-> D-Glucosamine [periplasm] | several | - | ABE05785_1 or ABE06486_1 or ABE06783_1 or ABE07096_1 or ABE07606_1 or ABE07638_1 or ABE07964_1 | -
GBBTNtex: Gamma-butyrobetaine transport via diffusion (extracellular to periplasm) | Gamma-butyrobetaine [extracellular space] <-> Gamma-butyrobetaine [periplasm] | several | - | ABE05785_1 or ABE06486_1 or ABE06783_1 or ABE07096_1 or ABE07606_1 or ABE07964_1 | -
GDPtex: GDP transport via diffusion (extracellular to periplasm) | GDP [extracellular space] <-> GDP [periplasm] | several | - | ABE05785_1 or ABE06486_1 or ABE06783_1 or ABE07096_1 or ABE07606_1 or ABE07638_1 or ABE07964_1 | -
GLCNtex: D-gluconate transport via diffusion (extracellular to periplasm) | D-Gluconate [extracellular space] <-> D-Gluconate [periplasm] | several | - | ABE05785_1 or ABE06486_1 or ABE06783_1 or ABE07096_1 or ABE07606_1 or ABE07638_1 or ABE07964_1 | -
GLCRtex: D-glucarate transport via diffusion (extracellular to periplasm) | D-Glucarate [extracellular space] <-> D-Glucarate [periplasm] | several | - | ABE05785_1 or ABE06486_1 or ABE06783_1 or ABE07096_1 or ABE07606_1 or ABE07638_1 or ABE07964_1 | -
GLCtex: Glucose transport via diffusion (extracellular to periplasm) | D-Glucose [extracellular space] <-> D-Glucose [periplasm] | several | - | ABE05785_1 or ABE06486_1 or ABE06783_1 or ABE07096_1 or ABE07606_1 or ABE07638_1 or ABE07964_1 or ABE10014_1 | -
GLCUR1Ptex: D-glucuronate 1-phosphate transport via diffusion (extracellular to periplasm) | D-Glucuronate 1-phosphate [extracellular space] <-> D-Glucuronate 1-phosphate [periplasm] | several | - | ABE05785_1 or ABE06486_1 or ABE06783_1 or ABE07096_1 or ABE07606_1 or ABE07638_1 or ABE07964_1 | -
GLCURtex: D-glucuronat transport via diffusion (extracellular to periplasm) | D-Glucuronate [extracellular space] <-> D-Glucuronate [periplasm] | several | - | ABE05785_1 or ABE06486_1 or ABE06783_1 or ABE07096_1 or ABE07606_1 or ABE07638_1 or ABE07964_1 or ABE08643_1 or ABE09520_1 | -
GLNtex: L-glutamine transport via diffusion (extracellular to periplasm) | L-Glutamine [extracellular space] <-> L-Glutamine [periplasm] | several | - | ABE05785_1 or ABE06486_1 or ABE06783_1 or ABE07096_1 or ABE07606_1 or ABE07638_1 or ABE07964_1 | -